Riboflavin metabolism in Gordonia bronchialis (strain ATCC 25592 / DSM 43247 / JCM 3198 / NCTC 10667)
Subsystem of Path2Models BMID000000140559, a genome-scale metabolic model of Gordonia bronchialis (strain ATCC 25592 / DSM 43247 / JCM 3198 / NCTC 10667). It holds 12 reactions and 19 genes.
The model assigns no subsystems; reactions are grouped by the KEGG pathway of their KEGG reaction, so a group may be only a fragment of its pathway. Arrows are two-way because the pipeline did not curate directions.

- H(+) + ATP + flavin mononucleotide <-> diphosphate(3-) + FAD in the intracellular. ATP:FMN adenylyltransferase (EC 2.7.7.2), encoded by Gbro_2161 or MetaCyc_GHJF_2190_MONOMER.
- 3 H2O + GTP <-> 2 H(+) + diphosphate(3-) + formate + 2,5-diamino-4-hydroxy-6-(5-phosphonatoribosylamino)pyrimidine(3-) in the intracellular. GTP 7,8-8,9-dihydrolase (diphosphate-forming) (EC 3.5.4.25), encoded by Gbro_2355 or MetaCyc_GHJF_2387_MONOMER.
- H(+) + H2O + 2,5-diamino-4-hydroxy-6-(5-phosphonatoribosylamino)pyrimidine(3-) <-> NH4(+) + 5-amino-6-(5-phospho-D-ribosylamino)uracil in the intracellular. 2,5-Diamino-6-hydroxy-4-(5-phosphoribosylamino)-pyrimidine 2-aminohydrolase (EC 3.5.4.26), encoded by Gbro_2353 or MetaCyc_GHJF_2385_MONOMER.
- H(+) + 5-amino-6-(5-phospho-D-ribosylamino)uracil + NADPH <-> 5-amino-6-(5-phospho-D-ribitylamino)uracil + NADP(+) in the intracellular. 5-amino-6-(5-phosphoribitylamino)uracil:NADP+ 1'-oxidoreductase (EC 1.1.1.193), encoded by Gbro_2353 or MetaCyc_GHJF_2385_MONOMER.
- 5-amino-6-(D-ribitylamino)uracil + phosphate <-> 5-amino-6-(5-phospho-D-ribitylamino)uracil + H2O in the intracellular. R07280 (EC 3.1.3.-), no gene assigned.
- 2 H(+) + flavin mononucleotide + NADPH <-> FMNH2 + NADP(+) in the intracellular. FMNH2:NADP+ oxidoreductase (EC 1.5.1.-, 1.5.1.29, 1.5.1.38, 1.5.1.39), encoded by Gbro_3727 or Gbro_4209 or MetaCyc_GHJF_3330_MONOMER or MetaCyc_GHJF_3771_MONOMER or MetaCyc_GHJF_4252_MONOMER.
- 2 H(+) + NADH(2-) + flavin mononucleotide <-> FMNH2 + NAD(+) in the intracellular. FMNH2:NAD+ oxidoreductase (EC 1.5.1.-, 1.5.1.29, 1.5.1.39, 1.5.1.41, 1.5.1.42), encoded by Gbro_3727 or Gbro_4209 or MetaCyc_GHJF_750_MONOMER or MetaCyc_GHJF_2042_MONOMER.
- H(+) + 1-deoxy-L-glycero-tetrulose 4-phosphate + formate <-> D-ribulose 5-phosphate(2-) in the intracellular. D-ribulose 5-phosphate formate-lyase (L-3,4-dihydroxybutan-2-one 4-phosphate-forming) (EC 4.1.99.12), encoded by Gbro_2355 or MetaCyc_GHJF_1712_MONOMER or MetaCyc_GHJF_4171_MONOMER.
- H(+) + flavin mononucleotide + ADP <-> riboflavin + ATP in the intracellular. ATP:riboflavin 5'-phosphotransferase (EC 2.7.1.26), encoded by Gbro_2161 or MetaCyc_GHJF_2190_MONOMER.
- H(+) + riboflavin + 5-amino-6-(D-ribitylamino)uracil <-> H(+) + 2 6,7-dimethyl-8-(1-D-ribityl)lumazine in the intracellular. 6,7-Dimethyl-8-(1-D-ribityl)lumazine:6,7-dimethyl-8-(1-D-ribityl)lumazine 2,3-butanediyltransferase (EC 2.5.1.9), encoded by Gbro_2354 or MetaCyc_GHJF_2386_MONOMER or MetaCyc_GHJF_2388_MONOMER.
- H(+) + 6,7-dimethyl-8-(1-D-ribityl)lumazine + 2 H2O + phosphate <-> H(+) + 1-deoxy-L-glycero-tetrulose 4-phosphate + 5-amino-6-(D-ribitylamino)uracil in the intracellular. 5-amino-6-(D-ribitylamino)uracil butanedionetransferase (EC 2.5.1.78, 2.5.1.9), encoded by Gbro_2356 or MetaCyc_GHJF_2388_MONOMER.
- H(+) + CDP + flavin mononucleotide <-> riboflavin + CTP(3-) in the intracellular. CTP:riboflavin 5'-phosphotransferase (EC 2.7.1.161), encoded by Gbro_2161.

Genes: Gbro_2355, MetaCyc_GHJF_1712_MONOMER, MetaCyc_GHJF_4171_MONOMER, Gbro_2161, MetaCyc_GHJF_2190_MONOMER, MetaCyc_GHJF_2387_MONOMER, Gbro_2353, MetaCyc_GHJF_2385_MONOMER, Gbro_2356, MetaCyc_GHJF_2388_MONOMER, Gbro_2354, MetaCyc_GHJF_2386_MONOMER, Gbro_3727, Gbro_4209, MetaCyc_GHJF_3330_MONOMER, MetaCyc_GHJF_3771_MONOMER, MetaCyc_GHJF_4252_MONOMER, MetaCyc_GHJF_750_MONOMER, MetaCyc_GHJF_2042_MONOMER